Zeatin biosynthesis in an organism or community that the file does not name
Subsystem of metacyc_16_0_correct_with_REVERSE (sthiele/pyasp), a genome-scale metabolic model of an organism or community that the file does not name. It holds 7 reactions.
The model file names no subsystems; reactions are grouped by the subsystem or pathway that their identifiers have in BiGG, VMH, KEGG or MetaCyc, so a group may be only a fragment of its pathway.

reaction | equation | compartment | EC | gene rule | PMID
RXN-4309: rxn07850 | N6-(delta2-isopentenyl)-adenosine 5+-triphosphate: C15H21N5O13P3 + H2O: H2O <=> 2 H+: H + N6-(delta2-isopentenyl)-adenosine 5+-diphosphate: C15H20N5O10P2 + phosphate: HO4P | CCO-CYTOSOL | - | - | -
RXN-4311: rxn07851 | N6-(delta2-isopentenyl)-adenosine 5+-diphosphate: C15H20N5O10P2 + H2O: H2O <=> H+: H + N6-(delta2-isopentenyl)-adenosine 5+-monophosphate: C15H20N5O7P + phosphate: HO4P | CCO-CYTOSOL | - | - | -
ZEATIN-REDUCTASE-RXN: dihydrozeatin:NADP oxidoreductase | NADP+: C21H25N7O17P3 + dihydrozeatin: C10H15N5O <=> H+: H + trans-zeatin: C10H13N5O + NADPH: C21H26N7O17P3 | CCO-CYTOSOL | - | - | -
RXN-4318: rxn07862 | trans-zeatin riboside: C15H21N5O5 + H2O: H2O <=> D-ribose: C5H10O5 + trans-zeatin: C10H13N5O | CCO-CYTOSOL | - | - | -
ZEATIN-O-BETA-D-XYLOSYLTRANSFERASE-RXN: UDP-D-xylose:zeatin O-beta-D-xylosyltransferase | trans-zeatin: C10H13N5O + UDP-alpha-D-xylose: C14H20N2O16P2 <=> H+: H + O-beta-D-xylosylzeatin: C15H21N5O5 + UDP: C9H11N2O12P2 | CCO-CYTOSOL | - | - | -
DISCADENINE-SYNTHASE-RXN: S-Adenosyl-L-methionine:N6-(delta2-isopentenyl)-adenine | N6-dimethylallyladenine: C10H13N5 + S-adenosyl-L-methionine: C15H23N6O5S <=> H+: H + discadenine: C14H20N6O2 + S-methyl-5+-thioadenosine: C11H15N5O3S | CCO-CYTOSOL | - | - | -
RXN-4315: rxn07861 | isopentenyl adenosine: C15H21N5O4 + H2O: H2O <=> D-ribose: C5H10O5 + N6-dimethylallyladenine: C10H13N5 | CCO-CYTOSOL | - | - | -